One subsystem of AGORA2 Acinetobacter junii CIP 107470, a genome-scale metabolic model of Acinetobacter junii CIP 107470, version 2.01: 13 reactions and 21 genes.

reaction | equation | compartment | EC | gene rule | PMID
3, 4-Dihydroxyphenylethyleneglycol:NAD+ Oxidoreductase | 3,4-Dihydroxymandelaldehyde + H+ + NADH <-> 3,4-Dihydroxyphenylethyleneglycol + NAD+ | cytosol | 1.1.1.1 | F953_RS15325 or H2677_RS11875 [WP_004908412.1] or mdh [WP_004911209.1] or F953_RS02700 or F953_RS06695 or F953_RS07320 | -
4- (2-Aminoethyl)-1, 2-Benzenediol:Oxygen Oxidoreductase (Deaminating) (Flavin-Containing) | Dopamine + H2O + O2 -> 3,4-Dihydroxyphenylacetaldehyde + Hydrogen peroxide + Ammonium | cytosol | 1.4.3.21, 1.4.3.4, 1.4.9.2, 1.4.99.4 | WP_035336222.1 | -
5 carboxymethyl 2 hydroxymuconate delta isomerase | 5-Carboxymethyl-2-hydroxymuconate <-> 5-Carboxy-2-oxohept-3-enedioate | cytosol | 5.3.3.10 | F953_RS09035 | -
Arogenate dehydrogenase (NAD+) | L-Arogenate + NAD+ <-> CO2 + NADH + L-tyrosine | cytosol | 1.3.1.43 | 1217666.3.1681_23.peg | -
Tyrosine Transaminase | 2-Oxoglutarate + L-tyrosine <-> 3-(4-hydroxyphenyl)pyruvate + L-glutamate | cytosol | 2.6.1.1, 2.6.1.5, 2.6.1.57, 2.6.1.9 | 1217666.3.1304_21.peg or 1217666.3.1338_21.peg or 1217666.3.1343_21.peg or 1217666.3.1406_21.peg or 1217666.3.1766_21.peg or 1217666.3.2810_20.peg or 1217666.3.2938_21.peg or 1217666.3.389_16.peg | -
indolepyruvate ferredoxin oxidoreductase (hydroxyphenylpyvurate) | 3-(4-hydroxyphenyl)pyruvate + CoA + Oxidized ferredoxin + H+ <-> CO2 + Reduced ferredoxin + 4-Hydroxyphenylacetyl-CoA | cytosol | 1.2.7.8 | - | -
phenylacetate-CoA ligase (hydroxyphenylacetate) | 4-hydroxyphenylacetate + ATP + CoA <-> AMP + 4-Hydroxyphenylacetyl-CoA + Diphosphate | cytosol | 6.2.1.- | - | -
Methylamine Oxidase | H2O + methylammonium + O2 -> formaldehyde + Hydrogen peroxide + Ammonium | cytosol | 1.4.3.6 | WP_035336222.1 | -
3-Maleylpyruvate cis-trans-isomerase | Maleylpyruvate <-> 3-Fumarylpyruvate | cytosol | - | H2677_RS15505 [WP_004907359.1] or H2677_RS11280 [WP_004912770.1] | -
prephenate dehydrogenase | NAD+ + Prephenate -> 3-(4-hydroxyphenyl)pyruvate + CO2 + NADH | cytosol | 1.3.1.12 | 1217666.3.1681_23.peg | -
PrephenateNADP+ oxidoreductase(decarboxylating) | NADP+ + Prephenate -> 3-(4-hydroxyphenyl)pyruvate + CO2 + NADPH | cytosol | 1.3.1.13 | F953_RS08115 | -
ATP:[protein]-L-tyrosine O-phosphotransferase (receptor-type) | ATP + H+ + Protein tyrosine <-> Protein Tyrosine Phosphate + ADP | cytosol | - | H2677_RS07495 [WP_004911413.1] | -
Tyramine:Oxygen Oxidoreductase (Deaminating) (Flavin-Containing) (Cytosol) | H2O + O2 + Tyramine -> (4-hydroxyphenyl)acetaldehyde + Hydrogen peroxide + Ammonium | cytosol | 1.4.3.21, 1.4.3.4, 1.4.9.2, 1.4.99.4 | WP_035336222.1 | -

Genes: F953_RS15325, H2677_RS11875, mdh, F953_RS02700, F953_RS06695, F953_RS07320, WP_035336222.1, F953_RS09035, 1217666.3.1681_23.peg, H2677_RS15505, H2677_RS11280, F953_RS08115, H2677_RS07495, 1217666.3.1304_21.peg, 1217666.3.1338_21.peg, 1217666.3.1343_21.peg, 1217666.3.1406_21.peg, 1217666.3.1766_21.peg, 1217666.3.2810_20.peg, 1217666.3.2938_21.peg, 1217666.3.389_16.peg

Subsystem: Tyrosine metabolism